Path2Models BMID000000141922: genome-scale metabolic model of Bifidobacterium breve (strain ACS-071-V-Sch8b)
Generated automatically from KEGG and MetaCyc with the SuBliMinaL Toolbox for the Path2Models project (PMID 24180668). The file also holds 681 placeholder transport steps without genes, one for each metabolite, which are not listed.

The model has 633 reactions, 1304 metabolites and 364 genes. Metabolites by compartment: intracellular 636, extracellular 635, biomass 33.
The model assigns no subsystems; reactions are grouped by the KEGG pathway of their KEGG reaction, so a group may be only a fragment of its pathway. Arrows are two-way because the pipeline did not curate directions.

Subsystems (reactions, genes):
- Purine metabolism: 65, 46
- Fatty acid biosynthesis: 44, 9
- Pyrimidine metabolism: 36, 37
- Glycolysis / Gluconeogenesis: 32, 25
- Phenylalanine, tyrosine and tryptophan biosynthesis: 28, 18
- Cysteine and methionine metabolism: 27, 17
- Starch and sucrose metabolism: 26, 28
- Amino sugar and nucleotide sugar metabolism: 25, 26
- Pyruvate metabolism: 24, 16
- Valine, leucine and isoleucine biosynthesis: 24, 12
- Citrate cycle (TCA cycle): 23, 12
- Alanine, aspartate and glutamate metabolism: 22, 22
- Arginine and proline metabolism: 22, 15
- Aminoacyl-tRNA biosynthesis: 22, 24
- Galactose metabolism: 21, 20
- One carbon pool by folate: 20, 10
- Glycine, serine and threonine metabolism: 19, 22
- Carbon fixation pathways in prokaryotes: 18, 19
- Folate biosynthesis: 18, 6
- Reactions with no subsystem: 17, 17
- Nicotinate and nicotinamide metabolism: 17, 13
- Pentose phosphate pathway: 16, 18
- Carbon fixation in photosynthetic organisms: 14, 10
- Peptidoglycan biosynthesis: 14, 10
- Terpenoid backbone biosynthesis: 14, 9
- Lysine biosynthesis: 13, 14
- Methane metabolism: 12, 18
- Pantothenate and CoA biosynthesis: 11, 11
- Valine, leucine and isoleucine degradation: 10, 3
- Thiamine metabolism: 10, 8
- Histidine metabolism: 9, 9
- Glycerophospholipid metabolism: 9, 6
- Vitamin B6 metabolism: 9, 5
- Propanoate metabolism: 8, 9
- Glyoxylate and dicarboxylate metabolism: 8, 9
- Biosynthesis of unsaturated fatty acids: 8, 9
- Selenocompound metabolism: 7, 7
- Fructose and mannose metabolism: 6, 5
- Glutathione metabolism: 6, 5
- Ubiquinone and other terpenoid-quinone biosynthesis: 6, 5
- Nitrogen metabolism: 6, 7
- D-Glutamine and D-glutamate metabolism: 6, 9
- C5-Branched dibasic acid metabolism: 6, 8
- Butanoate metabolism: 6, 8
- Phenylalanine metabolism: 5, 3
- Cyanoamino acid metabolism: 5, 5
- Streptomycin biosynthesis: 5, 6
- Inositol phosphate metabolism: 4, 2
- Pentose and glucuronate interconversions: 4, 4
- Tyrosine metabolism: 4, 3
- Taurine and hypotaurine metabolism: 4, 7
- Biotin metabolism: 4, 4
- Glycerolipid metabolism: 3, 4
- Glucosinolate biosynthesis: 3, 2
- Riboflavin metabolism: 3, 1
- Porphyrin and chlorophyll metabolism: 3, 3
- Fatty acid degradation: 2, 5
- Novobiocin biosynthesis: 2, 3
- Isoquinoline alkaloid biosynthesis: 2, 2
- Tropane, piperidine and pyridine alkaloid biosynthesis: 2, 2
- D-Alanine metabolism: 2, 2
- Polyketide sugar unit biosynthesis: 2, 2
- Chloroalkane and chloroalkene degradation: 2, 1
- Naphthalene degradation: 2, 1
- Lipoic acid metabolism: 2, 1
- Primary bile acid biosynthesis: 2, 1
- Sulfur metabolism: 1, 1
- Benzoxazinoid biosynthesis: 1, 1
- Butirosin and neomycin biosynthesis: 1, 2
- Biosynthesis of vancomycin group antibiotics: 1, 1
- Benzoate degradation: 1, 1
- Dioxin degradation: 1, 1
- Xylene degradation: 1, 1
- Fatty acid elongation: 1, 5
- Ascorbate and aldarate metabolism: 1, 3
- Tetracycline biosynthesis: 1, 1
- Aflatoxin biosynthesis: 1, 1
- Penicillin and cephalosporin biosynthesis: 1, 1
- Zeatin biosynthesis: 1, 1
- Phosphonate and phosphinate metabolism: 1, 1
- Phenylpropanoid biosynthesis: 1, 5
- Biosynthesis of ansamycins: 1, 1
- Aminobenzoate degradation: 1, 1

Biomass reaction BIOMASS_REACTION: glycine + L-tyrosine zwitterion + L-aspartate(1-) + L-lysinium(1+) + L-threonine zwitterion + L-isoleucine zwitterion + L-leucine zwitterion + L-valine zwitterion + L-argininium(1+) + L-asparagine zwitterion + glutamate(1-) + L-glutamine zwitterion + L-proline + L-histidine zwitterion + L-alanine zwitterion + L-serine + L-cysteine zwitterion + L-methionine zwitterion + L-phenylalanine + L-tryptophan zwitterion + AMP + GMP(3-) + CMP + UMP(2-) + dAMP + dGMP(2-) + dCMP(2-) + dTMP + glycogen + ATP => ADP + phosphate + biomass